1262805.0 (lanl/friendlyNets): One carbon pool by folate
Organism: Clostridium sp. CAG:43
9 reactions and 7 genes.
The model file names no subsystems; reactions are grouped by the subsystem or pathway that their identifiers have in BiGG, VMH, KEGG or MetaCyc, so a group may be only a fragment of its pathway.

1. 5-methyltetrahydrofolate:NADP+ oxidoreductase (rxn00910_c0), EC 1.5.1.20
   5-Methyltetrahydrofolate + NADP ⇌ 5-10-Methylenetetrahydrofolate + NADPH + H+  (cytosol)
   Genes: CDD55080.1

2. 5,10-methylenetetrahydrofolate:NADP+ oxidoreductase (rxn00907_c0), EC 1.5.1.5
   NADP + 5-10-Methylenetetrahydrofolate ⇌ 5-10-Methenyltetrahydrofolate + NADPH  (cytosol)
   Genes: CDD55013.1

3. 5,10-Methenyltetrahydrofolate 5-hydrolase(decyclizing) (rxn01211_c0), EC 3.5.4.9
   H2O + 5-10-Methenyltetrahydrofolate ⇌ H+ + 10-Formyltetrahydrofolate  (cytosol)
   Genes: CDD55013.1

4. 5-Formiminotetrahydrofolate ammonia-lyase (cyclizing) (rxn01654_c0), EC 4.3.1.4
   NH3 + 5-10-Methenyltetrahydrofolate → 5-Formiminotetrahydrofolate + 2 H+  (cytosol)
   Genes: CDD59299.1

5. rxn03005 (rxn03005_c0), EC 2.1.2.2
   N-Formyl-GAR + 2 H+ + Tetrahydrofolate ⇌ GAR + H2O + 5-10-Methenyltetrahydrofolate  (cytosol)
   Genes: CDD54938.1

6. S-Aminomethyldihydrolipoylprotein:(6S)-tetrahydrofolate aminomethyltransferase (ammonia-forming) (rxn01652_c0), EC 2.1.2.10
   H2O + 5-10-Methenyltetrahydrofolate ⇌ 5-Formyltetrahydrofolate + H+  (cytosol)
   Genes: CDD54532.1

7. Formate:tetrahydrofolate ligase (ADP-forming) (rxn00690_c0), EC 6.3.4.3
   ATP + Formate + Tetrahydrofolate → ADP + Phosphate + 10-Formyltetrahydrofolate  (cytosol)
   Genes: CDD59297.1

8. 5,6,7,8-Tetrahydrofolate:NADP+ oxidoreductase (rxn00686_c0), EC 1.5.1.3
   NADP + Tetrahydrofolate ⇌ NADPH + H+ + Dihydrofolate  (cytosol)
   Genes: CDD55992.1

9. Dihydrofolate:NADP+ oxidoreductase (rxn01602_c0), EC 1.5.1.3
   Dihydrofolate + NADP ⇌ Folate + NADPH + H+  (cytosol)
   Genes: CDD55992.1